SRR22360817_bin.7 (ParkinsonLab/Chicken_microbiome): D-glucosaminate degradation
Organism: an organism or community that the file does not name
3 reactions and 1 gene.

1. 2-dehydro-3-deoxy-D-galactonate-6-phosphate D-glyceraldehyde-3-phosphate-lyase (pyruvate-forming) (rxn00783_c0), EC 4.1.2.55, 4.1.2.14
   2-Dehydro-3-deoxy-D-galactonate 6-phosphate ⇌ Pyruvate + Glyceraldehyde3-phosphate  (cytosol)
   Genes: k141_98756_1269_658

2. 2-dehydro-3-deoxy-D-gluconate-6-phosphate D-glyceraldehyde-3-phosphate-lyase (rxn03884_c0), EC 4.1.2.55, 4.1.2.14
   2-Keto-3-deoxy-6-phosphogluconate ⇌ Pyruvate + Glyceraldehyde3-phosphate  (cytosol)
   Genes: k141_98756_1269_658

3. D-4-Hydroxy-2-oxoglutarate glyoxylate-lyase (rxn15044_c0), EC 4.1.2.55, 4.1.2.14
   (2R)-2-hydroxy-4-oxopentanedioate ⇌ Pyruvate + Glyoxalate  (cytosol)
   Genes: k141_98756_1269_658